# De Novo Triacylglycerol Biosynthesis TG(20:3(5Z,8Z,11Z)/22:5(7Z,10Z,13Z,16Z,19Z)/24:0) (SMP0091962, PW092983)

Organism: Rattus norvegicus
Category: Metabolic

## Description
A triglyceride (TG, triacylglycerol, TAG, or triacylglyceride) is an ester derived from glycerol and three fatty acids. Triglycerides are the main constituents of body fat in humans and other animals, as well as vegetable fat. They are also present in the blood to enable the bidirectional transference of adipose fat and blood glucose from the liver, and are a major component of human skin oils (Wikipedia). De novo biosynthesis of triglycerides is also known as the phosphatidic acid pathway, and it is mainly associated with the liver and adipose tissue. All membrane-localized enzymes are coloured dark green in the image. First, dihydroxyacetone phosphate (or glycerone phosphate) from glycolysis is used by the cytosolic enzyme glycerol-3-phosphate dehydrogenase [NAD(+)] to synthesize sn-glycerol 3-phosphate. Second, the mitochondrial outer membrane enzyme glycerol-3-phosphate acyltransferase esterifies an acyl-group to the sn-1 position of sn-glycerol 3-phosphate to form 1-acyl-sn-glycerol 3-phosphate (lysophosphatidic acid or LPA). The next three steps are localized to the endoplasmic reticulum membrane. The enzyme 1-acyl-sn-glycerol-3-phosphate acyltransferase converts LPA into phosphatidic acid (1,2-diacyl-sn-glycerol 3-phosphate) by esterifying an acyl-group to the sn-2 position of the glycerol backbone. Next, magnesium-dependent phosphatidate phosphatase catalyzes the conversion of phosphatidic acid into diacylglycerol. Last, the enzyme diacylglycerol O-acyltransferase synthesizes triacylglycerol from diacylglycerol and a fatty acyl-CoA.

## Reactions
1. NADH + Dihydroxyacetone phosphate + Hydrogen Ion => NAD + Glycerol 3-phosphate; enzyme: Glycerol-3-phosphate dehydrogenase [NAD(+)], cytoplasmic (Gpd1l)
2. Meadoyl-CoA + Glycerol 3-phosphate => Coenzyme A + LPA(20:3(5Z,8Z,11Z)/0:0); enzyme: Glycerol-3-phosphate acyltransferase 2, mitochondrial (Gpat2)
3. Transport: LPA(20:3(5Z,8Z,11Z)/0:0) [Mitochondrial Outer Membrane] => LPA(20:3(5Z,8Z,11Z)/0:0) [Endoplasmic Reticulum Membrane]
4. Clupanodonoyl-CoA + LPA(20:3(5Z,8Z,11Z)/0:0) => Coenzyme A + PA(20:3(5Z,8Z,11Z)/22:5(7Z,10Z,13Z,16Z,19Z)); enzyme: 1-acylglycerol-3-phosphate O-acyltransferase 1
5. PA(20:3(5Z,8Z,11Z)/22:5(7Z,10Z,13Z,16Z,19Z)) + Water => DG(20:3(5Z,8Z,11Z)/22:5(7Z,10Z,13Z,16Z,19Z)/0:0) + Phosphate; enzyme: Lipin 2
6. Tetracosanoyl-CoA + DG(20:3(5Z,8Z,11Z)/22:5(7Z,10Z,13Z,16Z,19Z)/0:0) => Coenzyme A + TG(20:3(5Z,8Z,11Z)/22:5(7Z,10Z,13Z,16Z,19Z)/24:0); enzyme: Diacylglycerol O-acyltransferase (Dgat1)

## Linked pathways
Glycolysis via Dihydroxyacetone phosphate

## Proteins
Glycerol-3-phosphate dehydrogenase [NAD(+)] (Gpd1l, D3ZAP9); Glycerol-3-phosphate acyltransferase 2, mitochondrial (Gpat2, D3ZI76); 1-acylglycerol-3-phosphate O-acyltransferase 1; Lipin 2; Diacylglycerol O-acyltransferase 1 (Dgat1, Q9ERM3)

## Metabolites
Clupanodonoyl-CoA; Coenzyme A; DG(20:3(5Z,8Z,11Z)/22:5(7Z,10Z,13Z,16Z,19Z)/0:0); Dihydroxyacetone phosphate; Glycerol 3-phosphate; Hydrogen Ion; LPA(20:3(5Z,8Z,11Z)/0:0); Meadoyl-CoA; NAD; NADH; PA(20:3(5Z,8Z,11Z)/22:5(7Z,10Z,13Z,16Z,19Z)); Phosphate; TG(20:3(5Z,8Z,11Z)/22:5(7Z,10Z,13Z,16Z,19Z)/24:0); Tetracosanoyl-CoA; Water